Metabolic pathways - Solidesulfovibrio sp. DCME (part 3 of 3)
KEGG pathway soli01100
Organism: Solidesulfovibrio sp. DCME (Prokaryotes > Bacteria > Thermodesulfobacteriota > Solidesulfovibrio)
Projected from a reference pathway through KEGG orthologs, so not all of it need apply to this organism.
Only part of this genome's gene assignments is listed here.

Further reactions:
* 2-Methylmaleate <=> D-erythro-3-Methylmalate. 2-Methylmaleate + H2O <=> D-erythro-3-Methylmalate (R03898, EC 4.2.1.35). Catalysed by 3-isopropylmalate/(R)-2-methylmalate dehydratase large subunit: leuC.
* D-erythro-3-Methylmalate <=> 2-Oxobutanoate. 2-Oxobutanoate + CO2 + NADH + H+ <=> D-erythro-3-Methylmalate + NAD+ (R00994, EC 1.1.1.85). Catalysed by 3-isopropylmalate dehydrogenase: leuB.
* UDP-alpha-D-galactose <=> UDP-glucose. UDP-glucose <=> UDP-alpha-D-galactose (R00291, EC 5.1.3.2). Catalysed by UDP-glucose 4-epimerase: galE (ACP59X_07635).
* Adenylyl sulfate <=> Sulfite. AMP + Sulfite + FAD <=> Adenylyl sulfate + FADH2 (R08553, EC 1.8.99.2). Catalysed by adenylylsulfate reductase, subunit A: aprA (ACP59X_03245); adenylylsulfate reductase, subunit B: aprB (ACP59X_03240).
* Sulfite <=> Protein-trisulfide. Protein-trisulfide + NAD+ + 3 H2O <=> Protein dithiol + Sulfite + NADH + H+ (R00861, EC 1.8.1.22). Catalysed by dissimilatory sulfite reductase alpha subunit: dsrA (ACP59X_22120).
* Protein-trisulfide <=> Hydrogen sulfide. Hydrogen sulfide + Protein dithiol + 2 p-Benzoquinone <=> Protein-trisulfide + 2 Hydroquinone (R13227, EC 1.8.5.10). Catalysed by [DsrC]-trisulfide reductase subunit J: dsrJ (ACP59X_22030); [DsrC]-trisulfide reductase subunit O: dsrO (ACP59X_22025).
* dTDP-3-oxo-4,6-dideoxy-D-glucose <=> dTDP-3-amino-3,4,6-trideoxy-D-glucose. dTDP-3-oxo-4,6-dideoxy-D-glucose + L-Glutamate <=> dTDP-3-amino-3,4,6-trideoxy-D-glucose + 2-Oxoglutarate (R06426, EC 2.6.1.106). Catalysed by dTDP-3-amino-2,3,6-trideoxy-4-keto-D-glucose/dTDP-3-amino-3,4,6-trideoxy-alpha-D-glucose/dTDP-2,6-dideoxy-D-kanosamine transaminase: ACP59X_05480.
* dTDP-3-oxo-2,6-dideoxy-D-glucose <=> dTDP-2,6-dideoxy-D-kanosamine (R08928). Catalysed by dTDP-3-amino-2,3,6-trideoxy-4-keto-D-glucose/dTDP-3-amino-3,4,6-trideoxy-alpha-D-glucose/dTDP-2,6-dideoxy-D-kanosamine transaminase: ACP59X_05480.
* (S)-1-Pyrroline-5-carboxylate <=> L-Proline. L-Proline + NAD+ <=> (S)-1-Pyrroline-5-carboxylate + NADH + H+ (R01248, EC 1.5.1.2). Catalysed by pyrroline-5-carboxylate reductase: proC.
* O-Phospho-L-serine <=> L-Serine. O-Phospho-L-serine + H2O <=> L-Serine + Orthophosphate (R00582, EC 3.1.3.3). Catalysed by phosphoserine phosphatase: serB (ACP59X_16940).
* Chorismate <=> Prephenate (R01715, EC 5.4.99.5). Catalysed by chorismate mutase / prephenate dehydratase: pheA (ACP59X_03225).
* Prephenate <=> Phenylpyruvate. Prephenate <=> Phenylpyruvate + H2O + CO2 (R01373, EC 4.2.1.51). Catalysed by chorismate mutase / prephenate dehydratase: pheA.
* Phenylpyruvate <=> L-Phenylalanine. L-Phenylalanine + 2-Oxoglutarate <=> Phenylpyruvate + L-Glutamate (R00694, EC 2.6.1.9). Catalysed by histidinol-phosphate aminotransferase: hisC.
* 12,18-Didecarboxysiroheme <=> Fe-coproporphyrin III (R12001). Catalysed by Fe-coproporphyrin III synthase: ahbC (ACP59X_21875).
* L-Arogenate <=> L-Phenylalanine. L-Arogenate <=> L-Phenylalanine + H2O + CO2 (R00691, EC 4.2.1.51). Catalysed by chorismate mutase / prephenate dehydratase: pheA.
* Nitrite <=> Ammonia. Ammonia + 2 H2O + 6 Ferricytochrome c <=> Nitrite + 6 Ferrocytochrome c + 6 H+ (R05712, EC 1.7.2.2). Catalysed by cytochrome c nitrite reductase small subunit: nrfH (ACP59X_05720).
* Ubiquinone + NADH + H+ => Ubiquinol + NAD+. Ubiquinone + NADH + H+ + 4 H+ <=> Ubiquinol + NAD+ + 4 H+ (R11945, EC 7.1.1.2). Catalysed by NADH-quinone oxidoreductase subunit E: nuoE (ACP59X_08015); NADH-quinone oxidoreductase subunit H: nuoH (ACP59X_08000), nuoH (ACP59X_09405); NADH-quinone oxidoreductase subunit K: nuoK (ACP59X_07985), nuoK (ACP59X_09355); NADH-quinone oxidoreductase subunit M: ACP59X_09375.
* 2-Oxoadipate <=> Glutaryl-CoA. 2-Oxoadipate + CoA + NAD+ <=> Glutaryl-CoA + CO2 + NADH + H+ (R01933, EC 1.2.1.-). Catalysed by dihydrolipoyl dehydrogenase: lpdA.
* Malonyl-[acyl-carrier protein] + Hexadecanoyl-[acp] <=> 3-Oxostearoyl-[acp]. Hexadecanoyl-[acp] + Malonyl-[acyl-carrier protein] <=> 3-Oxostearoyl-[acp] + Acyl-carrier protein + CO2 (R07762, EC 2.3.1.179). Catalysed by 3-oxoacyl-[acyl-carrier-protein] synthase II: fabF.
* Pantetheine 4'-phosphate <=> Dephospho-CoA. Dephospho-CoA + H2O <=> Pantetheine 4'-phosphate + AMP (R03036, EC 3.6.1.9). Catalysed by nucleoside triphosphate diphosphatase: mazG (ACP59X_19635).
* 3-Oxopropanoate <=> beta-Alanine. beta-Alanine + 2-Oxoglutarate <=> 3-Oxopropanoate + L-Glutamate (R00908, EC 2.6.1.19). Catalysed by 4-aminobutyrate aminotransferase / (S)-3-amino-2-methylpropionate transaminase / 5-aminovalerate transaminase: gabT.
* Propanoyl-CoA <=> Propanoyl phosphate. Propanoyl-CoA + Orthophosphate <=> Propanoyl phosphate + CoA (R00921, EC 2.3.1.8). Catalysed by phosphate acetyltransferase: pta.
* L-Glutamate <=> L-Glutamine. L-Glutamine + H2O <=> L-Glutamate + Ammonia (R00256, EC 6.3.5.5). Catalysed by carbamoyl-phosphate synthase large subunit: carB; carbamoyl-phosphate synthase small subunit: carA.
* L-Glutamate <=> D-Glutamate (R00260, EC 5.1.1.3). Catalysed by glutamate racemase: murI (ACP59X_20245).
* 2-Oxoglutarate <=> L-Glutamate. 2 L-Glutamate + NADP+ <=> L-Glutamine + 2-Oxoglutarate + NADPH + H+ (R00114, EC 1.4.1.13). Catalysed by glutamate synthase (NADPH) small chain: gltA, ACP59X_09455.
* Hydroxypyruvate <=> 2-Hydroxy-3-oxopropanoate (R01394, EC 5.3.1.22). Catalysed by hydroxypyruvate isomerase: hyi (ACP59X_18000).
* Glycine <=> L-2-Amino-3-oxobutanoic acid. Acetyl-CoA + Glycine <=> CoA + L-2-Amino-3-oxobutanoic acid (R00371, EC 2.3.1.29). Catalysed by glycine C-acetyltransferase: bioF (ACP59X_10880).
* Ammonia <=> Hydroxylamine. Ammonia + NAD+ + H2O <=> Hydroxylamine + NADH + H+ (R00143, EC 1.7.99.1). Catalysed by hydroxylamine reductase: hcp (ACP59X_19990).
* Acetate <=> Acetyl-CoA. ATP + Acetate + CoA <=> ADP + Acetyl-CoA + Orthophosphate (R00229, EC 6.2.1.13). Catalysed by acetate---CoA ligase (ADP-forming): ACP59X_11905.
* Acetate <=> Acetyl adenylate. ATP + Acetate <=> Diphosphate + Acetyl adenylate (R00316, EC 6.2.1.1). Catalysed by acetyl-CoA synthetase: acs, ACP59X_10045.
* Acetyl adenylate <=> Acetyl-CoA. Acetyl adenylate + CoA <=> AMP + Acetyl-CoA (R00236, EC 6.2.1.1). Catalysed by acetyl-CoA synthetase: acs, ACP59X_10045.
* Pyruvate <=> L-Cysteine. L-Cysteine + H2O <=> Hydrogen sulfide + Pyruvate + Ammonia (R00782, EC 4.4.1.1). Catalysed by cystathionine gamma-lyase: ACP59X_19740.
* L-Cystine <=> Thiocysteine. L-Cystine + H2O <=> Pyruvate + Ammonia + Thiocysteine (R02408, EC 4.4.1.1). Catalysed by cystathionine gamma-lyase: ACP59X_19740.
* 3-Sulfino-L-alanine <=> Hypotaurine. 3-Sulfino-L-alanine <=> Hypotaurine + CO2 (R02466, EC 4.1.1.15). Catalysed by glutamate decarboxylase: ACP59X_15410.
* Taurine <=> L-Cysteate. L-Cysteate <=> Taurine + CO2 (R01682, EC 4.1.1.15). Catalysed by glutamate decarboxylase: ACP59X_15410.
* Phosphoenolpyruvate <=> Pyruvate. Nucleoside triphosphate + Pyruvate <=> NDP + Phosphoenolpyruvate (R02320, EC 2.7.1.40). Catalysed by pyruvate kinase: pyk.
* 2-Oxoglutarate <=> Succinyl-CoA. 2-Oxoglutarate + CoA + NAD+ <=> Succinyl-CoA + CO2 + NADH + H+ (R08549, EC 1.2.1.105). Catalysed by dihydrolipoyl dehydrogenase: lpdA.
* (S)-Methylmalonate semialdehyde <=> L-3-Aminoisobutanoate. L-3-Aminoisobutanoate + 2-Oxoglutarate <=> (S)-Methylmalonate semialdehyde + L-Glutamate (R04188, EC 2.6.1.22). Catalysed by 4-aminobutyrate aminotransferase / (S)-3-amino-2-methylpropionate transaminase / 5-aminovalerate transaminase: gabT.
* 6-Deoxy-5-ketofructose 1-phosphate <=> 2-Amino-3,7-dideoxy-D-threo-hept-6-ulosonic acid. L-Aspartate 4-semialdehyde + 6-Deoxy-5-ketofructose 1-phosphate <=> 2-Amino-3,7-dideoxy-D-threo-hept-6-ulosonic acid + Hydroxypyruvaldehyde phosphate (R08568, EC 2.2.1.10). Catalysed by fructose-bisphosphate aldolase / 2-amino-3,7-dideoxy-D-threo-hept-6-ulosonate synthase: ACP59X_21615.
* GTP <=> GMP. GTP + H2O <=> GMP + Diphosphate (R00426, EC 3.6.1.9). Catalysed by nucleoside triphosphate diphosphatase: mazG.
* GDP <=> GTP. GTP + Pyruvate <=> GDP + Phosphoenolpyruvate (R00430, EC 2.7.1.40). Catalysed by pyruvate kinase: pyk.
* GTP <=> 3',5'-Cyclic GMP. GTP <=> 3',5'-Cyclic GMP + Diphosphate (R00434, EC 4.6.1.1). Catalysed by adenylate cyclase: ACP59X_21390.
* Guanine <=> GMP. GMP + Diphosphate <=> Guanine + 5-Phospho-alpha-D-ribose 1-diphosphate (R01229, EC 2.4.2.8). Catalysed by hypoxanthine phosphoribosyltransferase: hpt (ACP59X_08605).
* Xanthine <=> Xanthosine 5'-phosphate. Xanthosine 5'-phosphate + Diphosphate <=> Xanthine + 5-Phospho-alpha-D-ribose 1-diphosphate (R02142, EC 2.4.2.8). Catalysed by hypoxanthine phosphoribosyltransferase: hpt.
* Xanthosine 5'-phosphate <=> Xanthosine. Xanthosine 5'-phosphate + H2O <=> Xanthosine + Orthophosphate (R02719, EC 3.1.3.5). Catalysed by 5'/3'-nucleotidase: surE.
* dGTP <=> dGMP. dGTP + H2O <=> dGMP + Diphosphate (R01855, EC 3.6.1.-). Catalysed by XTP/dITP diphosphohydrolase: rdgB (ACP59X_01625).
* Deoxyguanosine <=> dGMP. dGMP + H2O <=> Deoxyguanosine + Orthophosphate (R01968, EC 3.1.3.5). Catalysed by 5'/3'-nucleotidase: surE.
* GTP <=> 7,8-Dihydroneopterin 2',3'-cyclic phosphate. GTP + H2O <=> 7,8-Dihydroneopterin 2',3'-cyclic phosphate + Formate + Diphosphate (R10348, EC 3.5.4.39). Catalysed by GTP cyclohydrolase IV: mptA (ACP59X_03875).
* Tetrahydrofolate <=> 10-Formyltetrahydrofolate. 10-Formyltetrahydrofolate + H2O <=> Formate + Tetrahydrofolate (R00944, EC 3.5.1.10). Catalysed by formyltetrahydrofolate deformylase: purU (ACP59X_17340).
* Tetrahydrofolate <=> 5,10-Methenyltetrahydrofolate. 5'-Phosphoribosylglycinamide + 5,10-Methenyltetrahydrofolate + H2O <=> 5'-Phosphoribosyl-N-formylglycinamide + Tetrahydrofolate (R04326, EC 2.1.2.2). Catalysed by phosphoribosylglycinamide formyltransferase 1: purN.
* ATP <=> AMP. ATP + H2O <=> AMP + Diphosphate (R00087, EC 3.6.1.9). Catalysed by nucleoside triphosphate diphosphatase: mazG.
* ATP <=> 3',5'-Cyclic AMP. ATP <=> 3',5'-Cyclic AMP + Diphosphate (R00089, EC 4.6.1.1). Catalysed by adenylate cyclase: ACP59X_21390.
* dATP <=> dADP. dATP + Pyruvate <=> dADP + Phosphoenolpyruvate (R01138, EC 2.7.1.40). Catalysed by pyruvate kinase: pyk.
* dAMP <=> Deoxyadenosine. dAMP + H2O <=> Deoxyadenosine + Orthophosphate (R02088, EC 3.1.3.5). Catalysed by 5'/3'-nucleotidase: surE.
* Hypoxanthine <=> Adenine. Adenine + H2O <=> Hypoxanthine + Ammonia (R01244, EC 3.5.4.2). Catalysed by adenine deaminase: ade (ACP59X_12320).
* IMP <=> Hypoxanthine. IMP + Diphosphate <=> Hypoxanthine + 5-Phospho-alpha-D-ribose 1-diphosphate (R01132, EC 2.4.2.8). Catalysed by hypoxanthine phosphoribosyltransferase: hpt.
* Dimethylallyl diphosphate <=> tRNA containing 6-isopentenyladenosine. Dimethylallyl diphosphate + tRNA adenine <=> Diphosphate + tRNA containing 6-isopentenyladenosine (R01122, EC 2.5.1.75). Catalysed by tRNA dimethylallyltransferase: miaA (ACP59X_12555).
* D-Fructose 1-phosphate <=> Glycerone phosphate. D-Fructose 1-phosphate <=> Glycerone phosphate + D-Glyceraldehyde (R02568, EC 4.1.2.13). Catalysed by fructose-bisphosphate aldolase / 2-amino-3,7-dideoxy-D-threo-hept-6-ulosonate synthase: ACP59X_21615.
* CTP <=> CMP. CTP + H2O <=> CMP + Diphosphate (R00515, EC 3.6.1.9). Catalysed by nucleoside triphosphate diphosphatase: mazG.
* CMP <=> Cytidine. CMP + H2O <=> Cytidine + Orthophosphate (R00511, EC 3.1.3.5). Catalysed by 5'/3'-nucleotidase: surE.
* CDP <=> CMP. ATP + CMP <=> ADP + CDP (R00512, EC 2.7.4.25). Catalysed by CMP/dCMP kinase: cmk (ACP59X_04515).
* dUDP <=> dUMP. ATP + dUMP <=> ADP + dUDP (R02098, EC 2.7.4.9). Catalysed by dTMP kinase: tmk.
* D-Serine <=> Pyruvate. D-Serine <=> Pyruvate + Ammonia (R00221, EC 4.3.1.18). Catalysed by D-serine dehydratase: ACP59X_10175.
* L-Serine <=> 5,10-Methylenetetrahydromethanopterin. L-Serine + 5,6,7,8-Tetrahydromethanopterin <=> 5,10-Methylenetetrahydromethanopterin + Glycine + H2O (R09099, EC 2.1.2.1). Catalysed by glycine hydroxymethyltransferase: glyA.
* D-Glycerate <=> 2-Hydroxy-3-oxopropanoate. D-Glycerate + NAD+ <=> 2-Hydroxy-3-oxopropanoate + NADH + H+ (R01745, EC 1.1.1.60). Catalysed by 2-hydroxy-3-oxopropionate reductase: garR (ACP59X_17995).
* D-Glycerate <=> 2-Hydroxy-3-oxopropanoate. D-Glycerate + NADP+ <=> 2-Hydroxy-3-oxopropanoate + NADPH + H+ (R01747, EC 1.1.1.60). Catalysed by 2-hydroxy-3-oxopropionate reductase: garR.
* Heme <=> Heme O. Heme + H2O + trans,trans-Farnesyl diphosphate <=> Heme O + Diphosphate (R07411, EC 2.5.1.141). Catalysed by heme o synthase: cyoE (ACP59X_19585).
* Hydroxyproline <=> L-1-Pyrroline-3-hydroxy-5-carboxylate. Hydroxyproline + NAD+ <=> L-1-Pyrroline-3-hydroxy-5-carboxylate + NADH + H+ (R03291, EC 1.5.1.2). Catalysed by pyrroline-5-carboxylate reductase: proC.
* Hydroxyproline <=> L-1-Pyrroline-3-hydroxy-5-carboxylate. Hydroxyproline + NADP+ <=> L-1-Pyrroline-3-hydroxy-5-carboxylate + NADPH + H+ (R03293, EC 1.5.1.2). Catalysed by pyrroline-5-carboxylate reductase: proC.
* alpha-D-Ribose 1-phosphate <=> D-Ribose 5-phosphate (R01057, EC 5.4.2.2). Catalysed by phosphoglucomutase: pgm.
* UMP <=> UTP. UTP + H2O <=> UMP + Diphosphate (R00662, EC 3.6.1.9). Catalysed by nucleoside triphosphate diphosphatase: mazG.
* UMP <=> Uridine. UMP + H2O <=> Uridine + Orthophosphate (R00963, EC 3.1.3.5). Catalysed by 5'/3'-nucleotidase: surE.
* UMP <=> Uracil. UMP + Diphosphate <=> Uracil + 5-Phospho-alpha-D-ribose 1-diphosphate (R00966, EC 2.4.2.9). Catalysed by uracil phosphoribosyltransferase: upp (ACP59X_20610); pyrimidine operon attenuation protein / uracil phosphoribosyltransferase: pyrR (ACP59X_20950).
* Riboflavin <=> FMN. FMN + H2O <=> Riboflavin + Orthophosphate (R00548, EC 3.1.3.2). Catalysed by acid phosphatase (class A): ACP59X_04065.
* Menaquinone <=> Menaquinol. Menaquinone + H+ + NADH <=> Menaquinol + NAD+ (R02964, EC 1.6.5.2). Catalysed by NAD(P)H dehydrogenase (quinone): wrbA (ACP59X_22605).
* Links Ubiquinol and Ubiquinone. 2 Ubiquinol + Oxygen + 4 H+ <=> 2 Ubiquinone + 2 H2O + 4 H+ (R11325, EC 7.1.1.7). Catalysed by cytochrome bd ubiquinol oxidase subunit II: cydB (ACP59X_04295), cydB (ACP59X_08950).
* Links Ubiquinol and Ubiquinone. 2 Ubiquinol + Oxygen + 8 H+ <=> 2 Ubiquinone + 2 H2O + 8 H+ (R11335, EC 7.1.1.3). Catalysed by cytochrome o ubiquinol oxidase subunit I: cyoB (ACP59X_19600).
* L-Aspartate 4-semialdehyde <=> L-Homocysteine. Hydrogen sulfide + L-Aspartate 4-semialdehyde + 2 Reduced ferredoxin + 2 H+ <=> L-Homocysteine + H2O + 2 Oxidized ferredoxin (R12505, EC 2.8.1.16). Catalysed by L-aspartate semialdehyde sulfurtransferase: ACP59X_23785.
* UDP-N-acetylmuramoyl-L-alanyl-gamma-D-glutamyl-meso-2,6-diaminopimelate <=> UDP-N-acetylmuramoyl-L-alanyl-D-glutamyl-6-carboxy-L-lysyl-D-alanyl-D-alanine. ATP + UDP-N-acetylmuramoyl-L-alanyl-gamma-D-glutamyl-meso-2,6-diaminopimelate + D-Alanyl-D-alanine <=> ADP + Orthophosphate + UDP-N-acetylmuramoyl-L-alanyl-D-glutamyl-6-carboxy-L-lysyl-D-alanyl-D-alanine (R04617, EC 6.3.2.10). Catalysed by UDP-N-acetylmuramoyl-tripeptide--D-alanyl-D-alanine ligase: ACP59X_07450.
* UDP-N-acetylmuramoyl-L-alanyl-D-glutamyl-6-carboxy-L-lysyl-D-alanyl-D-alanine <=> Undecaprenyl-diphospho-N-acetylmuramoyl-L-alanyl-D-glutamyl-meso-2,6-diaminopimeloyl-D-alanyl-D-alanine. UDP-N-acetylmuramoyl-L-alanyl-D-glutamyl-6-carboxy-L-lysyl-D-alanyl-D-alanine + di-trans,poly-cis-Undecaprenyl phosphate <=> UMP + Undecaprenyl-diphospho-N-acetylmuramoyl-L-alanyl-D-glutamyl-meso-2,6-diaminopimeloyl-D-alanyl-D-alanine (R05630, EC 2.7.8.13). Catalysed by phospho-N-acetylmuramoyl-pentapeptide-transferase: mraY (ACP59X_07455).
* UDP-glucose <=> D-Glucose 1-phosphate. UDP-glucose + H2O <=> UMP + D-Glucose 1-phosphate (R00287, EC 3.6.1.9). Catalysed by nucleoside triphosphate diphosphatase: mazG.
* Nicotinate D-ribonucleotide <=> Deamino-NAD+. Deamino-NAD+ + H2O <=> AMP + Nicotinate D-ribonucleotide (R03004, EC 3.6.1.22, 3.6.1.9). Catalysed by NAD+ diphosphatase: nudC (ACP59X_08965); nucleoside triphosphate diphosphatase: mazG.
* Nicotinate D-ribonucleotide <=> Nicotinate D-ribonucleoside. Nicotinate D-ribonucleotide + H2O <=> Nicotinate D-ribonucleoside + Orthophosphate (R03346, EC 3.1.3.5). Catalysed by 5'/3'-nucleotidase: surE.
* dGDP <=> dGTP. dGTP + Pyruvate <=> dGDP + Phosphoenolpyruvate (R01858, EC 2.7.1.40). Catalysed by pyruvate kinase: pyk.
* dGDP <=> dGMP. ATP + dGMP <=> ADP + dGDP (R02090, EC 2.7.4.8). Catalysed by guanylate kinase: gmk.
* dCDP <=> dCMP. ATP + dCMP <=> ADP + dCDP (R01665, EC 2.7.4.25). Catalysed by CMP/dCMP kinase: cmk.
* L-Alanine <=> D-Alanine (R00401, EC 5.1.1.1). Catalysed by alanine racemase: alr (ACP59X_10835).
* Formylmethanofuran <=> Formate. Formylmethanofuran + H2O <=> Formate + Methanofuran (R08060, EC 1.2.7.12). Catalysed by formylmethanofuran dehydrogenase subunit D: ACP59X_03790.
* Indole <=> L-Tryptophan. L-Serine + Indole <=> L-Tryptophan + H2O (R00674, EC 4.2.1.20). Catalysed by tryptophan synthase alpha chain: trpA.
* O-Phospho-L-serine <=> L-Cysteine. O-Phospho-L-serine + Hydrogen sulfide <=> L-Cysteine + Orthophosphate (R07274, EC 2.5.1.47). Catalysed by cysteine synthase: cysK.
* dTTP <=> dTMP. dTTP + H2O <=> dTMP + Diphosphate (R11323, EC 3.6.1.9). Catalysed by nucleoside triphosphate diphosphatase: mazG.
* Thymidine <=> dTMP. dTMP + H2O <=> Thymidine + Orthophosphate (R01569, EC 3.1.3.5). Catalysed by 5'/3'-nucleotidase: surE.
* 7,8-Diaminononanoate <=> 8-Amino-7-(carboxyamino)nonanoate. 7,8-Diaminononanoate + CO2 <=> 8-Amino-7-(carboxyamino)nonanoate (R12933, EC 6.3.3.3). Catalysed by dethiobiotin synthetase: bioD.
* Starch <=> Dextrin. Starch <=> Dextrin + Maltose (R02112, EC 3.2.1.1). Catalysed by maltose alpha-D-glucosyltransferase / alpha-amylase: treS (ACP59X_17445).
* Maltodextrin <=> Maltose. Maltodextrin + H2O <=> Maltose (R11262, EC 3.2.1.1). Catalysed by maltose alpha-D-glucosyltransferase / alpha-amylase: treS.
* Maltose <=> alpha,alpha-Trehalose (R01557, EC 5.4.99.16). Catalysed by maltose alpha-D-glucosyltransferase / alpha-amylase: treS.
* Maltose <=> D-Glucose. Amylose + n D-Glucose <=> n Maltose (R05196, EC 2.4.1.25). Catalysed by 4-alpha-glucanotransferase: malQ.
* Propanoate <=> Propanoyl-CoA. ATP + Propanoate + CoA <=> ADP + Orthophosphate + Propanoyl-CoA (R00920, EC 6.2.1.13). Catalysed by acetate---CoA ligase (ADP-forming): ACP59X_11905.
* Propanoate <=> Propanoyl-CoA. ATP + Propanoate + CoA <=> AMP + Diphosphate + Propanoyl-CoA (R00925, EC 6.2.1.1). Catalysed by acetyl-CoA synthetase: acs, ACP59X_10045.
* Glycerone <=> Glycerone phosphate. Phosphoenolpyruvate + Glycerone <=> Pyruvate + Glycerone phosphate (R01012, EC 2.7.1.121). Catalysed by phosphoenolpyruvate---glycerone phosphotransferase subunit DhaK: dhaK (ACP59X_12940); phosphoenolpyruvate---glycerone phosphotransferase subunit DhaL: dhaL (ACP59X_12935).
* N-Methylhydantoin <=> N-Carbamoylsarcosine. ATP + N-Methylhydantoin + 2 H2O <=> ADP + Orthophosphate + N-Carbamoylsarcosine (R03187, EC 3.5.2.14). Catalysed by N-methylhydantoinase B: ACP59X_08360.
* 3'-Phosphoadenylyl sulfate <=> Adenylyl sulfate. 3'-Phosphoadenylyl sulfate + H2O <=> Adenylyl sulfate + Orthophosphate (R00508, EC 3.1.3.7). Catalysed by 3'(2'), 5'-bisphosphate nucleotidase: cysQ (ACP59X_22820); bifunctional oligoribonuclease and PAP phosphatase NrnA: ACP59X_15900.
* Raffinose <=> Sucrose. Raffinose + H2O <=> D-Galactose + Sucrose (R01103, EC 3.2.1.22). Catalysed by alpha-galactosidase: melA (ACP59X_03625).
* Melibiose <=> D-Glucose. Melibiose + H2O <=> D-Galactose + D-Glucose (R01101, EC 3.2.1.22). Catalysed by alpha-galactosidase: melA.
* D-Gal alpha 1->6D-Gal alpha 1->6D-Glucose <=> D-Galactose. D-Gal alpha 1->6D-Gal alpha 1->6D-Glucose + H2O <=> D-Galactose + Melibiose (R05549, EC 3.2.1.22). Catalysed by alpha-galactosidase: melA.
* Raffinose <=> Stachyose. Stachyose + H2O <=> Raffinose + D-Galactose (R03634, EC 3.2.1.22). Catalysed by alpha-galactosidase: melA.
* sn-Glycerol 3-phosphate <=> Glycerol. ATP + Glycerol <=> ADP + sn-Glycerol 3-phosphate (R00847, EC 2.7.1.30). Catalysed by glycerol kinase: glpK (ACP59X_18395).
* Taurocholate <=> Cholic acid. Taurocholate + H2O <=> Cholic acid + Taurine (R02797, EC 3.5.1.24). Catalysed by choloylglycine hydrolase: ACP59X_01420.
* Glycocholate <=> Cholic acid. Glycocholate + H2O <=> Cholic acid + Glycine (R05835, EC 3.5.1.24). Catalysed by choloylglycine hydrolase: ACP59X_01420.
* Lactosylceramide <=> Globotriaosylceramide. H2O + Globotriaosylceramide <=> D-Galactose + Lactosylceramide (R05961, EC 3.2.1.22). Catalysed by alpha-galactosidase: melA.
* Ethanolamine <=> Acetaldehyde. Ethanolamine <=> Acetaldehyde + Ammonia (R00749, EC 4.3.1.7). Catalysed by ethanolamine ammonia-lyase small subunit: eutC (ACP59X_16090).
* CDP-diacylglycerol <=> Phosphatidylglycerophosphate. CDP-diacylglycerol + sn-Glycerol 3-phosphate <=> CMP + Phosphatidylglycerophosphate (R01801, EC 2.7.8.5). Catalysed by CDP-diacylglycerol---glycerol-3-phosphate 3-phosphatidyltransferase: pgsA (ACP59X_12630).
* Cardiolipin <=> Phosphatidylglycerol. 2 Phosphatidylglycerol <=> Cardiolipin + Glycerol (R07390, EC 2.7.8.-). Catalysed by cardiolipin synthase A/B: cls (ACP59X_01465).
* D-Glucose 6-phosphate <=> D-Fructose 6-phosphate (R00771, EC 5.3.1.9). Catalysed by glucose-6-phosphate isomerase: pgi.
* Trithionate <=> HSO3-. Trithionate + HO- + NAD+ + 2 H2O <=> 3 HSO3- + NADH + H+ (R00295, EC 1.8.1.22). Catalysed by dissimilatory sulfite reductase alpha subunit: dsrA.
* L-Asparagine <=> L-Aspartate. ATP + L-Aspartate + L-Glutamine + H2O <=> AMP + Diphosphate + L-Asparagine + L-Glutamate (R00578, EC 6.3.5.4). Catalysed by asparagine synthase (glutamine-hydrolysing): asnB (ACP59X_02140), asnB (ACP59X_02440), asnB (ACP59X_02455).
* ITP <=> IMP. ITP + H2O <=> IMP + Diphosphate (R00720, EC 3.6.1.66). Catalysed by XTP/dITP diphosphohydrolase: rdgB; nucleoside triphosphate diphosphatase: mazG.
* ITP <=> IDP. ATP + IDP <=> ADP + ITP (R00722, EC 2.7.4.6). Catalysed by nucleoside-diphosphate kinase: ndk.
* Deoxycytidine <=> dCMP. dCMP + H2O <=> Deoxycytidine + Orthophosphate (R01664, EC 3.1.3.5). Catalysed by 5'/3'-nucleotidase: surE.
* O-Acetyl-L-homoserine <=> L-Homoserine. Acetyl-CoA + L-Homoserine <=> CoA + O-Acetyl-L-homoserine (R01776, EC 2.3.1.31). Catalysed by homoserine O-acetyltransferase/O-succinyltransferase: metX.
* Nicotinamide-beta-riboside <=> Nicotinamide D-ribonucleotide. Nicotinamide D-ribonucleotide + H2O <=> Nicotinamide-beta-riboside + Orthophosphate (R02323, EC 3.1.3.5). Catalysed by 5'/3'-nucleotidase: surE.
* Nicotinamide D-ribonucleotide <=> NAD+. NAD+ + H2O <=> AMP + Nicotinamide D-ribonucleotide (R00103, EC 3.6.1.22, 3.6.1.9). Catalysed by NAD+ diphosphatase: nudC; nucleoside triphosphate diphosphatase: mazG.
* Nicotinamide D-ribonucleotide <=> NAD+. ATP + Nicotinamide D-ribonucleotide <=> Diphosphate + NAD+ (R00137, EC 2.7.7.1, 2.7.7.18). Catalysed by nicotinamide-nucleotide adenylyltransferase: ACP59X_14715; nicotinate-nucleotide adenylyltransferase: nadD.
* Deoxyuridine <=> dUMP. dUMP + H2O <=> Deoxyuridine + Orthophosphate (R02102, EC 3.1.3.5). Catalysed by 5'/3'-nucleotidase: surE.
* beta-D-Fructose 6-phosphate <=> alpha-D-Glucose 6-phosphate. alpha-D-Glucose 6-phosphate <=> beta-D-Fructose 6-phosphate (R02740, EC 5.3.1.9). Catalysed by glucose-6-phosphate isomerase: pgi.
* UDP-N-acetylmuramoyl-L-alanine <=> UDP-N-acetylmuramoyl-L-alanyl-D-glutamate. ATP + UDP-N-acetylmuramoyl-L-alanine + D-Glutamate <=> ADP + Orthophosphate + UDP-N-acetylmuramoyl-L-alanyl-D-glutamate (R02783, EC 6.3.2.9). Catalysed by UDP-N-acetylmuramoylalanine--D-glutamate ligase: murD (ACP59X_07460).
* UDP-N-acetylmuramoyl-L-alanyl-gamma-D-glutamyl-L-lysine <=> UDPMurNAc(oyl-L-Ala-D-gamma-Glu-L-Lys-D-Ala-D-Ala). ATP + UDP-N-acetylmuramoyl-L-alanyl-gamma-D-glutamyl-L-lysine + D-Alanyl-D-alanine <=> ADP + Orthophosphate + UDPMurNAc(oyl-L-Ala-D-gamma-Glu-L-Lys-D-Ala-D-Ala) (R04573, EC 6.3.2.10). Catalysed by UDP-N-acetylmuramoyl-tripeptide--D-alanyl-D-alanine ligase: ACP59X_07450.
* UDPMurNAc(oyl-L-Ala-D-gamma-Glu-L-Lys-D-Ala-D-Ala) <=> MurAc(oyl-L-Ala-D-gamma-Glu-L-Lys-D-Ala-D-Ala)-diphospho-undecaprenol. UDPMurNAc(oyl-L-Ala-D-gamma-Glu-L-Lys-D-Ala-D-Ala) + di-trans,poly-cis-Undecaprenyl phosphate <=> UMP + MurAc(oyl-L-Ala-D-gamma-Glu-L-Lys-D-Ala-D-Ala)-diphospho-undecaprenol (R05629, EC 2.7.8.13). Catalysed by phospho-N-acetylmuramoyl-pentapeptide-transferase: mraY.
* XTP <=> Xanthosine 5'-phosphate. XTP + H2O <=> Xanthosine 5'-phosphate + Diphosphate (R02720, EC 3.6.1.66). Catalysed by XTP/dITP diphosphohydrolase: rdgB.
* 3'-AMP <=> Adenosine. 3'-AMP + H2O <=> Adenosine + Orthophosphate (R01562, EC 3.1.3.6). Catalysed by 5'/3'-nucleotidase: surE.
* 3'-UMP <=> Uridine. 3'-UMP + H2O <=> Uridine + Orthophosphate (R01877, EC 3.1.3.6). Catalysed by 5'/3'-nucleotidase: surE.
* Carbamate <=> Carbamoyl phosphate. ATP + Carbamate <=> ADP + Carbamoyl phosphate (R01395, EC 6.3.5.5). Catalysed by carbamoyl-phosphate synthase large subunit: carB; carbamoyl-phosphate synthase small subunit: carA.
* D-Allose 6-phosphate <=> D-Allulose 6-phosphate (R09030, EC 5.3.1.6). Catalysed by ribose 5-phosphate isomerase B: rpiB.
* Hydrogen selenide <=> Selenophosphoric acid. ATP + Hydrogen selenide + H2O <=> AMP + Selenophosphoric acid + Orthophosphate (R03595, EC 2.7.9.3). Catalysed by selenide, water dikinase: selD (ACP59X_12375).
* Selenophosphoric acid <=> L-Selenocysteinyl-tRNA(Sec). L-Seryl-tRNA(Sec) + Selenophosphoric acid <=> L-Selenocysteinyl-tRNA(Sec) + Orthophosphate (R08219, EC 2.9.1.1). Catalysed by L-seryl-tRNA(Ser) seleniumtransferase: selA (ACP59X_15500).
* Phylloquinone <=> Phylloquinol. Phylloquinone + NADH + H+ <=> Phylloquinol + NAD+ (R03816, EC 1.6.5.2). Catalysed by NAD(P)H dehydrogenase (quinone): wrbA.
* Glutaminyl-tRNA <=> L-Glutamyl-tRNA(Gln). Glutaminyl-tRNA + L-Glutamate + Orthophosphate + ADP <=> L-Glutamyl-tRNA(Gln) + L-Glutamine + ATP + H2O (R03905, EC 6.3.5.7). Catalysed by aspartyl-tRNA(Asn)/glutamyl-tRNA(Gln) amidotransferase subunit B: gatB (ACP59X_15755); aspartyl-tRNA(Asn)/glutamyl-tRNA(Gln) amidotransferase subunit C: gatC (ACP59X_13880).
* 3'-CMP <=> Cytidine. 3'-CMP + H2O <=> Cytidine + Orthophosphate (R02370, EC 3.1.3.6). Catalysed by 5'/3'-nucleotidase: surE.
* 2-Aminoethylphosphonate <=> Phosphonoacetaldehyde. 2-Aminoethylphosphonate + Pyruvate <=> Phosphonoacetaldehyde + L-Alanine (R04152, EC 2.6.1.37). Catalysed by 2-aminoethylphosphonate-pyruvate transaminase: phnW (ACP59X_16100).
* alpha-D-Galactosyl-(1->4)-beta-D-galactosyl-(1->4)-beta-D-glucosyl-(1<->1)-ceramide <=> Lactosylceramide. alpha-D-Galactosyl-(1->4)-beta-D-galactosyl-(1->4)-beta-D-glucosyl-(1<->1)-ceramide + H2O <=> D-Galactose + Lactosylceramide (R03618, EC 3.2.1.22). Catalysed by alpha-galactosidase: melA.
* Se-Methyl-L-selenocysteine <=> Methaneselenol. Se-Methyl-L-selenocysteine + H2O <=> Pyruvate + Ammonia + Methaneselenol (R09366, EC 4.4.1.1). Catalysed by cystathionine gamma-lyase: ACP59X_19740.
* Selenohomocysteine <=> L-Selenomethionine. Selenohomocysteine + 5-Methyltetrahydropteroyltri-L-glutamate <=> L-Selenomethionine + Tetrahydropteroyltri-L-glutamate (R09365, EC 2.1.1.14). Catalysed by 5-methyltetrahydropteroyltriglutamate--homocysteine methyltransferase: metE.
* L-Selenomethionine <=> Methaneselenol. L-Selenomethionine + H2O <=> Methaneselenol + Ammonia + 2-Oxobutanoate (R04770, EC 4.4.1.1). Catalysed by cystathionine gamma-lyase: ACP59X_19740.
* Guanosine 3'-phosphate <=> Guanosine. Guanosine 3'-phosphate + H2O <=> Guanosine + Orthophosphate (R02148, EC 3.1.3.6). Catalysed by 5'/3'-nucleotidase: surE.
* Cobalt-precorrin 3 <=> Cobalt-precorrin 4. Cobalt-precorrin 3 + S-Adenosyl-L-methionine <=> Cobalt-precorrin 4 + S-Adenosyl-L-homocysteine (R05809, EC 2.1.1.131). Catalysed by precorrin-3B C17-methyltransferase / cobalt-factor III methyltransferase: cobJ.
* (S)-2-Aminobutanoate <=> 2-Oxobutanoate. (S)-2-Aminobutanoate + 2-Oxoglutarate <=> 2-Oxobutanoate + L-Glutamate (R10991, EC 2.6.1.42). Catalysed by branched-chain amino acid aminotransferase: ACP59X_11540.
* Acyl-[acyl-carrier protein] <=> Acyl phosphate. Acyl-[acyl-carrier protein] + Orthophosphate <=> Acyl phosphate + Acyl-carrier protein (R12240, EC 2.3.1.274). Catalysed by phosphate acyltransferase: plsX (ACP59X_05380).
* Acyl-[acyl-carrier protein] + Malonyl-[acyl-carrier protein] <=> 3-Oxoacyl-[acyl-carrier protein] + CO2 + Acyl-carrier protein (R02768, EC 2.3.1.179). Catalysed by 3-oxoacyl-[acyl-carrier-protein] synthase II: fabF.

Other genes on the map:
* ACP59X_14230: plasma-membrane proton-efflux P-type ATPase [K01535; EC 7.1.2.1]
* atpB (ACP59X_02110): F-type H+-transporting ATPase subunit a [K02108]
* atpE (ACP59X_02105): F-type H+-transporting ATPase subunit c [K02110]
* atpA (ACP59X_02930): F-type H+/Na+-transporting ATPase subunit alpha [K02111; EC 7.1.2.2, 7.2.2.1]
* atpD (ACP59X_02940): F-type H+/Na+-transporting ATPase subunit beta [K02112; EC 7.1.2.2, 7.2.2.1]
* atpH (ACP59X_02925): F-type H+-transporting ATPase subunit delta [K02113]
* ACP59X_02945: F0F1 ATP synthase subunit epsilon [K02114]
* ACP59X_02950: F0F1 ATP synthase subunit epsilon [K02114]
* cyoD (ACP59X_19590): cytochrome o ubiquinol oxidase subunit IV [K02300]
* pbpC (ACP59X_08520): penicillin-binding protein 1C [K05367; EC 2.4.99.28]
* mrdA (ACP59X_02900): penicillin-binding protein 2 [K05515; EC 3.4.16.4]

Modules complete in this genome:
* Lysine biosynthesis, DAP aminotransferase pathway, aspartate => lysine (M00527)
* Valine/isoleucine biosynthesis, pyruvate => valine / 2-oxobutanoate => isoleucine (M00019)
* Cysteine biosynthesis, serine => cysteine (M00021)
* Tryptophan biosynthesis, chorismate => tryptophan (M00023)
* Adenine ribonucleotide biosynthesis, IMP => ADP,ATP (M00049)
* NADH:quinone oxidoreductase, prokaryotes (M00144)
* Citrate cycle, first carbon oxidation, oxaloacetate => 2-oxoglutarate (M00010)
* Glycolysis, core module involving three-carbon compounds (M00002)
* Gluconeogenesis, oxaloacetate => fructose-6P (M00003)
* Pentose phosphate pathway, oxidative phase, glucose-6P => ribulose-5P (M00006)
* Glycolysis (Embden-Meyerhof pathway), glucose => pyruvate (M00001)
* Pentose phosphate pathway, non-oxidative phase, fructose-6P => ribose-5P (M00007)
* C5 isoprenoid biosynthesis, non-mevalonate pathway (M00096)
* UDP-Glc biosynthesis, Glc => UDP-Glc (M00549)
* Isoleucine biosynthesis, threonine => 2-oxobutanoate => isoleucine (M00570)
* Pimeloyl-ACP biosynthesis, BioC-BioH pathway, malonyl-ACP => pimeloyl-ACP (M00572)
* F-type ATPase, prokaryotes and chloroplasts (M00157)
* Phosphate acetyltransferase-acetate kinase pathway, acetyl-CoA => acetate (M00579)
* Leucine biosynthesis, 2-oxoisovalerate => 2-oxoisocaproate (M00432)
* Fatty acid biosynthesis, elongation (M00083)
* Pyruvate oxidation, pyruvate => acetyl-CoA (M00307)
* Heme biosynthesis, archaea, siroheme => heme (M00847)
* dTDP-L-Rha biosynthesis, Glc-1P => dTDP-L-Rha (M00793)
* UDP-GlcNAc biosynthesis, prokaryotes, Fru-6P => UDP-GlcNAc (M00909)
* Thiamine biosynthesis, archaea, AIR (+ NAD+) => TMP/TPP (M00896)
* Thiamine salvage pathway, HMP/HET => TMP (M00899)
* UDP-MurNAc biosynthesis, Fru-6P => UDP-MurNAc (M00995)
* GDP-L-Fuc biosynthesis, GDP-Man => GDP-L-Fuc (M01016)
* PreQ1 biosynthesis, GTP => 7-Aminomethyl-7-deazaguanine (M00988)
* UDP-Galf biosynthesis, UDP-Glc => UDP-Galf (M01004)
